L-isoleucine biosynthesis V in an organism or community that the file does not name
Subsystem of GCA_900475675.1 (dienerlab/2026_strain_course), a genome-scale metabolic model of an organism or community that the file does not name. It holds 6 reactions and 1 gene.

1. Acetate:CoA ligase (AMP-forming) (rxn00175_c0), EC 6.2.1.1
   ATP + CoA + Acetate => PPi + H+ + AMP + Acetyl-CoA  (cytosol)

2. ATP:acetate adenylyltransferase (rxn00226_c0), EC 6.2.1.1
   ATP + Acetate => PPi + Acetyl adenylate  (cytosol)

3. acetyl adenylate:CoA acetyltransferase (rxn00176_c0), EC 6.2.1.1
   CoA + Acetyl adenylate => H+ + AMP + Acetyl-CoA  (cytosol)

4. L-Leucine:2-oxoglutarate aminotransferase (rxn00806_c0), EC 2.6.1.42
   2-Oxoglutarate + L-Leucine <=> L-Glutamate + 4MOP  (cytosol)
   Genes: LS483403_1_696

5. L-Valine:2-oxoglutarate aminotransferase (rxn00903_c0), EC 2.6.1.42
   2-Oxoglutarate + L-Valine <=> L-Glutamate + 3-Methyl-2-oxobutanoate  (cytosol)
   Genes: LS483403_1_696

6. L-Isoleucine:2-oxoglutarate aminotransferase (rxn01575_c0), EC 2.6.1.42
   2-Oxoglutarate + L-Isoleucine <=> L-Glutamate + 3MOP  (cytosol)
   Genes: LS483403_1_696